Pathway: Metabolic pathways - Hymenobacter psoromatis (part 3 of 7)
KEGG pathway hyp01100
Organism: Hymenobacter psoromatis (Prokaryotes > Bacteria > Bacteroidota > Hymenobacter)
Projected from a reference pathway through KEGG orthologs, so not all of it need apply to this organism.

## Pentose phosphate pathway (Pentose phosphate cycle) (module M00004, partly present)
8) D-Erythrose 4-phosphate + D-Xylulose 5-phosphate <=> D-Fructose 6-phosphate + D-Glyceraldehyde 3-phosphate. Reaction R01067 (A0257_05025, A0257_12535, A0257_12540), as in step 1 of module M00007.
9) D-Fructose 6-phosphate <=> alpha-D-Glucose 6-phosphate. alpha-D-Glucose 6-phosphate <=> D-Fructose 6-phosphate (R13199, EC 5.3.1.9). Catalysed by glucose-6-phosphate isomerase: A0257_20070.
10) alpha-D-Glucose 6-phosphate <=> beta-D-Glucose 6-phosphate (R02739, EC 5.3.1.9). Catalysed by glucose-6-phosphate isomerase: A0257_20070.

## KDO2-lipid A biosynthesis, Raetz pathway, LpxL-LpxM type (module M00060, partly present)
1) UDP-N-acetyl-alpha-D-glucosamine <=> UDP-3-O-(3-hydroxytetradecanoyl)-N-acetylglucosamine. (3R)-3-Hydroxytetradecanoyl-[acyl-carrier protein] + UDP-N-acetyl-alpha-D-glucosamine <=> Acyl-carrier protein + UDP-3-O-(3-hydroxytetradecanoyl)-N-acetylglucosamine (R04567, EC 2.3.1.129). Catalysed by UDP-N-acetylglucosamine acyltransferase: A0257_01650.
2) UDP-3-O-(3-hydroxytetradecanoyl)-N-acetylglucosamine <=> UDP-3-O-(3-hydroxytetradecanoyl)-D-glucosamine. UDP-3-O-(3-hydroxytetradecanoyl)-N-acetylglucosamine + H2O <=> UDP-3-O-(3-hydroxytetradecanoyl)-D-glucosamine + Acetate (R04587, EC 3.5.1.108). Catalysed by UDP-3-O-[3-hydroxymyristoyl] N-acetylglucosamine deacetylase / 3-hydroxyacyl-[acyl-carrier-protein] dehydratase: A0257_01655.
3) UDP-3-O-(3-hydroxytetradecanoyl)-D-glucosamine <=> UDP-2,3-bis(3-hydroxytetradecanoyl)glucosamine. UDP-3-O-(3-hydroxytetradecanoyl)-D-glucosamine + (3R)-3-Hydroxytetradecanoyl-[acyl-carrier protein] <=> UDP-2,3-bis(3-hydroxytetradecanoyl)glucosamine + Acyl-carrier protein (R04550, EC 2.3.1.191). Catalysed by UDP-3-O-[3-hydroxymyristoyl] glucosamine N-acyltransferase: A0257_01660.
4) UDP-2,3-bis(3-hydroxytetradecanoyl)glucosamine <=> Lipid X. UDP-2,3-bis(3-hydroxytetradecanoyl)glucosamine + H2O <=> UMP + Lipid X (R04549, EC 3.6.1.54). Catalysed by UDP-2,3-diacylglucosamine hydrolase: A0257_19310.
5) UDP-2,3-bis(3-hydroxytetradecanoyl)glucosamine + Lipid X <=> Lipid A disaccharide. UDP-2,3-bis(3-hydroxytetradecanoyl)glucosamine + Lipid X <=> UDP + Lipid A disaccharide (R04606, EC 2.4.1.182). Catalysed by lipid-A-disaccharide synthase: A0257_08630.
6) Lipid A disaccharide <=> 2,3,2'3'-Tetrakis(3-hydroxytetradecanoyl)-D-glucosaminyl-1,6-beta-D-glucosamine 1,4'-bisphosphate. ATP + Lipid A disaccharide <=> ADP + 2,3,2'3'-Tetrakis(3-hydroxytetradecanoyl)-D-glucosaminyl-1,6-beta-D-glucosamine 1,4'-bisphosphate (R04657, EC 2.7.1.130). Catalysed by tetraacyldisaccharide 4'-kinase: A0257_02360.
7) 2,3,2'3'-Tetrakis(3-hydroxytetradecanoyl)-D-glucosaminyl-1,6-beta-D-glucosamine 1,4'-bisphosphate <=> 3-Deoxy-D-manno-octulosonyl-lipid IV(A). 2,3,2'3'-Tetrakis(3-hydroxytetradecanoyl)-D-glucosaminyl-1,6-beta-D-glucosamine 1,4'-bisphosphate + CMP-3-deoxy-D-manno-octulosonate <=> 3-Deoxy-D-manno-octulosonyl-lipid IV(A) + CMP (R04658, EC 2.4.99.12). Catalysed by 3-deoxy-D-manno-octulosonic-acid transferase: A0257_02560.
8) 3-Deoxy-D-manno-octulosonyl-lipid IV(A) <=> KDO2-lipid IVA. 3-Deoxy-D-manno-octulosonyl-lipid IV(A) + CMP-3-deoxy-D-manno-octulosonate <=> KDO2-lipid IVA + CMP (R05074, EC 2.4.99.13). Catalysed by 3-deoxy-D-manno-octulosonic-acid transferase: A0257_02560.
9) KDO2-lipid IVA <=> Lauroyl-KDO2-lipid IV(A). Dodecanoyl-[acyl-carrier protein] + KDO2-lipid IVA <=> Lauroyl-KDO2-lipid IV(A) + Acyl-carrier protein (R05146, EC 2.3.1.241). Catalysed by Kdo2-lipid IVA lauroyltransferase/acyltransferase: A0257_07610.
10) Lauroyl-KDO2-lipid IV(A) <=> KDO2-lipid A. Reaction R05075. No gene is listed for this step.

## Glycolysis (Embden-Meyerhof pathway), glucose => pyruvate (module M00001, partly present)
1) alpha-D-Glucose <=> alpha-D-Glucose 6-phosphate. Reaction R01786 or R02189 or R09085. No gene is listed for this step.
2) alpha-D-Glucose 6-phosphate <=> D-Fructose 6-phosphate. Reaction R13199 (A0257_20070), as in step 9 of module M00004.
3) D-Fructose 6-phosphate <=> D-Fructose 1,6-bisphosphate. ATP + D-Fructose 6-phosphate <=> ADP + D-Fructose 1,6-bisphosphate (R00756, EC 2.7.1.11). Catalysed by 6-phosphofructokinase 1: A0257_00150.
4) D-Fructose 1,6-bisphosphate <=> Glycerone phosphate + D-Glyceraldehyde 3-phosphate. Reaction R01068 (A0257_21750, A0257_23060, A0257_20865), as in step 7 of module M00003.
5) Glycerone phosphate <=> D-Glyceraldehyde 3-phosphate. Reaction R01015 (A0257_08885, A0257_21890, A0257_23280), as in step 6 of module M00003.
6) D-Glyceraldehyde 3-phosphate <=> 3-Phospho-D-glyceroyl phosphate. Reaction R01061 (A0257_22310), as in step 5 of module M00003.
7) 3-Phospho-D-glyceroyl phosphate <=> 3-Phospho-D-glycerate. Reaction R01512 (pgk), as in step 4 of module M00003.
8) 3-Phospho-D-glycerate <=> 2-Phospho-D-glycerate. Reaction R01518 (gpmA, A0257_10735), as in step 3 of module M00003.
9) 2-Phospho-D-glycerate <=> Phosphoenolpyruvate. Reaction R00658 (eno), as in step 2 of module M00003.
10) Phosphoenolpyruvate <=> Pyruvate. ATP + Pyruvate <=> ADP + Phosphoenolpyruvate (R00200, EC 2.7.1.40). Catalysed by pyruvate kinase: A0257_08925.

## Lysine biosynthesis, succinyl-DAP pathway, aspartate => lysine (module M00016, partly present)
1) L-Aspartate <=> 4-Phospho-L-aspartate. Reaction R00480 (A0257_19880, A0257_10760), as in step 1 of module M00527.
2) 4-Phospho-L-aspartate <=> L-Aspartate 4-semialdehyde. Reaction R02291 (A0257_11110), as in step 2 of module M00527.
3) L-Aspartate 4-semialdehyde <=> (2S,4S)-4-Hydroxy-2,3,4,5-tetrahydrodipicolinate. Reaction R10147 (A0257_05050), as in step 3 of module M00527.
4) (2S,4S)-4-Hydroxy-2,3,4,5-tetrahydrodipicolinate <=> 2,3,4,5-Tetrahydrodipicolinate. Reaction R04198 (A0257_10330), as in step 4 of module M00527. Alternatively: Reaction R04199 (A0257_10330), as in step 4 of module M00527.
5) 2,3,4,5-Tetrahydrodipicolinate <=> N-Succinyl-2-L-amino-6-oxoheptanedioate. Succinyl-CoA + 2,3,4,5-Tetrahydrodipicolinate + H2O <=> CoA + N-Succinyl-2-L-amino-6-oxoheptanedioate (R04365, EC 2.3.1.117). Catalysed by 2,3,4,5-tetrahydropyridine-2,6-dicarboxylate N-succinyltransferase: A0257_01260.
6) N-Succinyl-2-L-amino-6-oxoheptanedioate <=> N-Succinyl-LL-2,6-diaminoheptanedioate. N-Succinyl-LL-2,6-diaminoheptanedioate + 2-Oxoglutarate <=> N-Succinyl-2-L-amino-6-oxoheptanedioate + L-Glutamate (R04475, EC 2.6.1.17). Catalysed by acetylornithine/N-succinyldiaminopimelate aminotransferase: A0257_07410.
7) N-Succinyl-LL-2,6-diaminoheptanedioate <=> LL-2,6-Diaminoheptanedioate. Reaction R02734. No gene is listed for this step.
8) LL-2,6-Diaminoheptanedioate <=> meso-2,6-Diaminoheptanedioate. Reaction R02735 (A0257_10005), as in step 6 of module M00527.
9) meso-2,6-Diaminoheptanedioate <=> L-Lysine. Reaction R00451 (A0257_09160), as in step 7 of module M00527.

## Riboflavin biosynthesis, plants and bacteria, GTP => riboflavin/FMN/FAD (module M00125, partly present)
1) GTP <=> 2,5-Diamino-6-(5-phospho-D-ribosylamino)pyrimidin-4(3H)-one. GTP + 4 H2O <=> Formate + 2,5-Diamino-6-(5-phospho-D-ribosylamino)pyrimidin-4(3H)-one + 2 Orthophosphate (R00425, EC 3.5.4.25). Catalysed by 3,4-dihydroxy 2-butanone 4-phosphate synthase / GTP cyclohydrolase II: A0257_05985.
2) 2,5-Diamino-6-(5-phospho-D-ribosylamino)pyrimidin-4(3H)-one <=> 5-Amino-6-(5'-phosphoribosylamino)uracil. 2,5-Diamino-6-(5-phospho-D-ribosylamino)pyrimidin-4(3H)-one + H2O <=> 5-Amino-6-(5'-phosphoribosylamino)uracil + Ammonia (R03459, EC 3.5.4.26). Catalysed by diaminohydroxyphosphoribosylaminopyrimidine deaminase / 5-amino-6-(5-phosphoribosylamino)uracil reductase: A0257_11685.
3) 5-Amino-6-(5'-phosphoribosylamino)uracil <=> 5-Amino-6-(5'-phospho-D-ribitylamino)uracil. 5-Amino-6-(5'-phospho-D-ribitylamino)uracil + NADP+ <=> 5-Amino-6-(5'-phosphoribosylamino)uracil + NADPH + H+ (R03458, EC 1.1.1.193). Catalysed by diaminohydroxyphosphoribosylaminopyrimidine deaminase / 5-amino-6-(5-phosphoribosylamino)uracil reductase: A0257_11685.
4) 5-Amino-6-(5'-phospho-D-ribitylamino)uracil <=> 5-Amino-6-(1-D-ribitylamino)uracil. Reaction R07280. No gene is listed for this step.
5) New starting compound: D-Ribulose 5-phosphate <=> L-3,4-Dihydroxybutan-2-one 4-phosphate. D-Ribulose 5-phosphate <=> L-3,4-Dihydroxybutan-2-one 4-phosphate + Formate (R07281, EC 4.1.99.12). Catalysed by 3,4-dihydroxy 2-butanone 4-phosphate synthase / GTP cyclohydrolase II: A0257_05985.
6) 5-Amino-6-(1-D-ribitylamino)uracil + L-3,4-Dihydroxybutan-2-one 4-phosphate <=> 6,7-Dimethyl-8-(D-ribityl)lumazine. 5-Amino-6-(1-D-ribitylamino)uracil + L-3,4-Dihydroxybutan-2-one 4-phosphate <=> 6,7-Dimethyl-8-(D-ribityl)lumazine + 2 H2O + Orthophosphate (R04457, EC 2.5.1.78). Catalysed by 6,7-dimethyl-8-ribityllumazine synthase: A0257_14205.
7) 6,7-Dimethyl-8-(D-ribityl)lumazine <=> Riboflavin. 2 6,7-Dimethyl-8-(D-ribityl)lumazine <=> Riboflavin + 5-Amino-6-(1-D-ribitylamino)uracil (R00066, EC 2.5.1.9). Catalysed by riboflavin synthase: A0257_03185.
8) Riboflavin <=> FMN. ATP + Riboflavin <=> ADP + FMN (R00549, EC 2.7.1.26). Catalysed by riboflavin kinase / FMN adenylyltransferase: A0257_17775.
9) FMN <=> FAD. ATP + FMN <=> Diphosphate + FAD (R00161, EC 2.7.7.2). Catalysed by riboflavin kinase / FMN adenylyltransferase: A0257_17775.

## De novo purine biosynthesis, PRPP + glutamine => IMP (module M00048, partly present)
1) 5-Phospho-alpha-D-ribose 1-diphosphate + L-Glutamine <=> 5-Phosphoribosylamine. 5-Phosphoribosylamine + Diphosphate + L-Glutamate <=> L-Glutamine + 5-Phospho-alpha-D-ribose 1-diphosphate + H2O (R01072, EC 2.4.2.14). Catalysed by amidophosphoribosyltransferase: A0257_13290.
2) 5-Phosphoribosylamine <=> 5'-Phosphoribosylglycinamide. ATP + 5-Phosphoribosylamine + Glycine <=> ADP + Orthophosphate + 5'-Phosphoribosylglycinamide (R04144, EC 6.3.4.13). Catalysed by phosphoribosylamine---glycine ligase: A0257_13300.
3) 5'-Phosphoribosylglycinamide <=> 5'-Phosphoribosyl-N-formylglycinamide. 10-Formyltetrahydrofolate + 5'-Phosphoribosylglycinamide <=> Tetrahydrofolate + 5'-Phosphoribosyl-N-formylglycinamide (R04325, EC 2.1.2.2). Catalysed by phosphoribosylglycinamide formyltransferase 1: A0257_13295.
4) 5'-Phosphoribosyl-N-formylglycinamide <=> 2-(Formamido)-N1-(5'-phosphoribosyl)acetamidine. ATP + 5'-Phosphoribosyl-N-formylglycinamide + L-Glutamine + H2O <=> ADP + Orthophosphate + 2-(Formamido)-N1-(5'-phosphoribosyl)acetamidine + L-Glutamate (R04463, EC 6.3.5.3). Catalysed by phosphoribosylformylglycinamidine synthase subunit PurQ / glutaminase: A0257_13310; phosphoribosylformylglycinamidine synthase subunit PurSL: A0257_13315.
5) 2-(Formamido)-N1-(5'-phosphoribosyl)acetamidine <=> Aminoimidazole ribotide. ATP + 2-(Formamido)-N1-(5'-phosphoribosyl)acetamidine <=> ADP + Orthophosphate + Aminoimidazole ribotide (R04208, EC 6.3.3.1). Catalysed by phosphoribosylformylglycinamidine cyclo-ligase: A0257_13285.
6) Aminoimidazole ribotide <=> 5-Carboxyamino-1-(5-phospho-D-ribosyl)imidazole. Reaction R07404. No gene is listed for this step.
7) 5-Carboxyamino-1-(5-phospho-D-ribosyl)imidazole <=> 1-(5-Phospho-D-ribosyl)-5-amino-4-imidazolecarboxylate. Reaction R07405. No gene is listed for this step.
8) 1-(5-Phospho-D-ribosyl)-5-amino-4-imidazolecarboxylate <=> 1-(5'-Phosphoribosyl)-5-amino-4-(N-succinocarboxamide)-imidazole. Reaction R04591. No gene is listed for this step.
9) 1-(5'-Phosphoribosyl)-5-amino-4-(N-succinocarboxamide)-imidazole <=> 1-(5'-Phosphoribosyl)-5-amino-4-imidazolecarboxamide. 1-(5'-Phosphoribosyl)-5-amino-4-(N-succinocarboxamide)-imidazole <=> Fumarate + 1-(5'-Phosphoribosyl)-5-amino-4-imidazolecarboxamide (R04559, EC 4.3.2.2). Catalysed by adenylosuccinate lyase: A0257_08460.
10) 1-(5'-Phosphoribosyl)-5-amino-4-imidazolecarboxamide <=> 1-(5'-Phosphoribosyl)-5-formamido-4-imidazolecarboxamide. 10-Formyltetrahydrofolate + 1-(5'-Phosphoribosyl)-5-amino-4-imidazolecarboxamide <=> Tetrahydrofolate + 1-(5'-Phosphoribosyl)-5-formamido-4-imidazolecarboxamide (R04560, EC 2.1.2.3). Catalysed by phosphoribosylaminoimidazolecarboxamide formyltransferase / IMP cyclohydrolase: A0257_17285.
11) 1-(5'-Phosphoribosyl)-5-formamido-4-imidazolecarboxamide <=> IMP. IMP + H2O <=> 1-(5'-Phosphoribosyl)-5-formamido-4-imidazolecarboxamide (R01127, EC 3.5.4.10). Catalysed by phosphoribosylaminoimidazolecarboxamide formyltransferase / IMP cyclohydrolase: A0257_17285.

## C5 isoprenoid biosynthesis, non-mevalonate pathway (module M00096, partly present)
1) D-Glyceraldehyde 3-phosphate + Pyruvate <=> 1-Deoxy-D-xylulose 5-phosphate. Pyruvate + D-Glyceraldehyde 3-phosphate <=> 1-Deoxy-D-xylulose 5-phosphate + CO2 (R05636, EC 2.2.1.7). Catalysed by 1-deoxy-D-xylulose-5-phosphate synthase: A0257_11335.
2) 1-Deoxy-D-xylulose 5-phosphate <=> 2-C-Methyl-D-erythritol 4-phosphate. 2-C-Methyl-D-erythritol 4-phosphate + NADP+ <=> 1-Deoxy-D-xylulose 5-phosphate + NADPH + H+ (R05688, EC 1.1.1.267). Catalysed by 1-deoxy-D-xylulose-5-phosphate reductoisomerase: A0257_03995.
3) 2-C-Methyl-D-erythritol 4-phosphate <=> 4-(Cytidine 5'-diphospho)-2-C-methyl-D-erythritol. 2-C-Methyl-D-erythritol 4-phosphate + CTP <=> 4-(Cytidine 5'-diphospho)-2-C-methyl-D-erythritol + Diphosphate (R05633, EC 2.7.7.60). Catalysed by 2-C-methyl-D-erythritol 4-phosphate cytidylyltransferase: A0257_12945.
4) 4-(Cytidine 5'-diphospho)-2-C-methyl-D-erythritol <=> 2-Phospho-4-(cytidine 5'-diphospho)-2-C-methyl-D-erythritol. 4-(Cytidine 5'-diphospho)-2-C-methyl-D-erythritol + ATP <=> 2-Phospho-4-(cytidine 5'-diphospho)-2-C-methyl-D-erythritol + ADP (R05634, EC 2.7.1.148). Catalysed by 4-diphosphocytidyl-2-C-methyl-D-erythritol kinase: A0257_18185.
5) 2-Phospho-4-(cytidine 5'-diphospho)-2-C-methyl-D-erythritol <=> 2-C-Methyl-D-erythritol 2,4-cyclodiphosphate. 2-Phospho-4-(cytidine 5'-diphospho)-2-C-methyl-D-erythritol <=> 2-C-Methyl-D-erythritol 2,4-cyclodiphosphate + CMP (R05637, EC 4.6.1.12). Catalysed by 2-C-methyl-D-erythritol 2,4-cyclodiphosphate synthase: A0257_13120.
6) 2-C-Methyl-D-erythritol 2,4-cyclodiphosphate <=> 1-Hydroxy-2-methyl-2-butenyl 4-diphosphate. 2-C-Methyl-D-erythritol 2,4-cyclodiphosphate + 2 Reduced ferredoxin <=> 1-Hydroxy-2-methyl-2-butenyl 4-diphosphate + H2O + 2 Oxidized ferredoxin (R08689, EC 1.17.7.1). Catalysed by (E)-4-hydroxy-3-methylbut-2-enyl-diphosphate synthase: A0257_00825. Alternatively: 1-Hydroxy-2-methyl-2-butenyl 4-diphosphate + H2O + Oxidized flavodoxin <=> 2-C-Methyl-D-erythritol 2,4-cyclodiphosphate + Reduced flavodoxin (R10859, EC 1.17.7.3). Catalysed by (E)-4-hydroxy-3-methylbut-2-enyl-diphosphate synthase: A0257_00825.
7) 1-Hydroxy-2-methyl-2-butenyl 4-diphosphate <=> Isopentenyl diphosphate. 1-Hydroxy-2-methyl-2-butenyl 4-diphosphate + 2 Reduced ferredoxin + 2 H+ <=> Isopentenyl diphosphate + 2 Oxidized ferredoxin + H2O (R05884, EC 1.17.7.4). Catalysed by 4-hydroxy-3-methylbut-2-en-1-yl diphosphate reductase: A0257_09425, A0257_19430.
8) Isopentenyl diphosphate <=> Dimethylallyl diphosphate. Reaction R01123. No gene is listed for this step.

## Phenylacetate degradation, phenylaxetate => acetyl-CoA/succinyl-CoA (module M00878, partly present)
1) Phenylacetic acid <=> Phenylacetyl-CoA. ATP + Phenylacetic acid + CoA <=> AMP + Diphosphate + Phenylacetyl-CoA (R02539, EC 6.2.1.30). Catalysed by phenylacetate-CoA ligase: A0257_01610.
2) Phenylacetyl-CoA <=> 2-(1,2-Epoxy-1,2-dihydrophenyl)acetyl-CoA. Phenylacetyl-CoA + Oxygen + NADPH + H+ <=> 2-(1,2-Epoxy-1,2-dihydrophenyl)acetyl-CoA + H2O + NADP+ (R09838, EC 1.14.13.149). Catalysed by ring-1,2-phenylacetyl-CoA epoxidase subunit PaaA: paaA (A0257_01595); ring-1,2-phenylacetyl-CoA epoxidase subunit PaaB: paaB (A0257_01590); ring-1,2-phenylacetyl-CoA epoxidase subunit PaaC: A0257_01585; ring-1,2-phenylacetyl-CoA epoxidase subunit PaaD: A0257_01580; ring-1,2-phenylacetyl-CoA epoxidase subunit PaaE: A0257_01605, A0257_18515.
3) 2-(1,2-Epoxy-1,2-dihydrophenyl)acetyl-CoA <=> 2-Oxepin-2(3H)-ylideneacetyl-CoA (R09837, EC 5.3.3.18). Catalysed by 2-(1,2-epoxy-1,2-dihydrophenyl)acetyl-CoA isomerase: A0257_01575.
4) 2-Oxepin-2(3H)-ylideneacetyl-CoA <=> 3-Oxo-5,6-dehydrosuberyl-CoA semialdehyde. 2-Oxepin-2(3H)-ylideneacetyl-CoA + H2O <=> 3-Oxo-5,6-dehydrosuberyl-CoA semialdehyde (R09836, EC 3.3.2.12). Catalysed by oxepin-CoA hydrolase / 3-oxo-5,6-dehydrosuberyl-CoA semialdehyde dehydrogenase: A0257_01555.
5) 3-Oxo-5,6-dehydrosuberyl-CoA semialdehyde <=> 3-Oxo-5,6-dehydrosuberyl-CoA. 3-Oxo-5,6-dehydrosuberyl-CoA semialdehyde + NADP+ + H2O <=> 3-Oxo-5,6-dehydrosuberyl-CoA + NADPH + H+ (R09820, EC 1.2.1.91). Catalysed by oxepin-CoA hydrolase / 3-oxo-5,6-dehydrosuberyl-CoA semialdehyde dehydrogenase: A0257_01555.
6) 3-Oxo-5,6-dehydrosuberyl-CoA <=> 5-Carboxy-2-pentenoyl-CoA. 3-Oxo-5,6-dehydrosuberyl-CoA + CoA <=> 5-Carboxy-2-pentenoyl-CoA + Acetyl-CoA (R09839, EC 2.3.1.223). Catalysed by 2-(1,2-epoxy-1,2-dihydrophenyl)acetyl-CoA isomerase: A0257_01575.
7) 5-Carboxy-2-pentenoyl-CoA <=> (3S)-3-Hydroxyadipyl-CoA. Reaction R06942. No gene is listed for this step.
8) (3S)-3-Hydroxyadipyl-CoA <=> 3-Oxoadipyl-CoA. (3S)-3-Hydroxyadipyl-CoA + NAD+ <=> 3-Oxoadipyl-CoA + NADH + H+ (R06941, EC 1.1.1.157). Catalysed by 3-hydroxybutyryl-CoA dehydrogenase: A0257_01270, A0257_01570.
9) 3-Oxoadipyl-CoA <=> Succinyl-CoA. Succinyl-CoA + Acetyl-CoA <=> CoA + 3-Oxoadipyl-CoA (R00829, EC 2.3.1.16). Catalysed by acetyl-CoA acyltransferase: A0257_19065.

## Heme biosynthesis, bacteria, glutamyl-tRNA => coproporphyrin III => heme (module M00926, partly present)
1) L-Glutamyl-tRNA(Glu) <=> (S)-4-Amino-5-oxopentanoate. Reaction R04109 (A0257_14810), as in step 2 of module M00121.
2) (S)-4-Amino-5-oxopentanoate <=> 5-Aminolevulinate. Reaction R02272 (A0257_01070, A0257_12530), as in step 3 of module M00121.
3) 5-Aminolevulinate <=> Porphobilinogen. Reaction R00036 (A0257_14690), as in step 4 of module M00121.
4) Porphobilinogen <=> Hydroxymethylbilane. Reaction R00084 (A0257_16825), as in step 5 of module M00121.
5) Hydroxymethylbilane <=> Uroporphyrinogen III. Reaction R03165 (A0257_12045), as in step 6 of module M00121.
6) Uroporphyrinogen III <=> Coproporphyrinogen III. Reaction R03197 (hemE), as in step 7 of module M00121.
7) Coproporphyrinogen III <=> Coproporphyrin III. Coproporphyrinogen III + 3 Oxygen <=> Coproporphyrin III + 3 Hydrogen peroxide (R04178, EC 1.3.3.15). Catalysed by protoporphyrinogen/coproporphyrinogen III oxidase: A0257_00770.
8) Coproporphyrin III <=> Fe-coproporphyrin III. Fe-coproporphyrin III + 2 H+ <=> Coproporphyrin III + Fe2+ (R11329, EC 4.99.1.9). Catalysed by protoporphyrin/coproporphyrin ferrochelatase: A0257_19130.
9) Fe-coproporphyrin III <=> Heme. Reaction R11522. No gene is listed for this step.

## Leucine degradation, leucine => acetoacetate + acetyl-CoA (module M00036, partly present)
1) L-Leucine <=> 4-Methyl-2-oxopentanoate. L-Leucine + 2-Oxoglutarate <=> 4-Methyl-2-oxopentanoate + L-Glutamate (R01090, EC 2.6.1.42). Catalysed by branched-chain amino acid aminotransferase: A0257_09885.
2) 4-Methyl-2-oxopentanoate + Enzyme N6-(lipoyl)lysine => [Dihydrolipoyllysine-residue (2-methylpropanoyl)transferase] S-(3-methylbutanoyl)dihydrolipoyllysine. 4-Methyl-2-oxopentanoate + Thiamin diphosphate <=> 3-Methyl-1-hydroxybutyl-ThPP + CO2 (R07601, EC 1.2.4.4). Catalysed by 2-oxoisovalerate dehydrogenase E1 component: A0257_03230, A0257_14545. Then: 3-Methyl-1-hydroxybutyl-ThPP + Enzyme N6-(lipoyl)lysine <=> [Dihydrolipoyllysine-residue (2-methylpropanoyl)transferase] S-(3-methylbutanoyl)dihydrolipoyllysine + Thiamin diphosphate (R07602, EC 1.2.4.4). Catalysed by 2-oxoisovalerate dehydrogenase E1 component: A0257_03230, A0257_14545.
3) [Dihydrolipoyllysine-residue (2-methylpropanoyl)transferase] S-(3-methylbutanoyl)dihydrolipoyllysine <=> 3-Methylbutanoyl-CoA + Enzyme N6-(dihydrolipoyl)lysine. Reaction R04097. No gene is listed for this step.
4) Enzyme N6-(dihydrolipoyl)lysine <=> Enzyme N6-(lipoyl)lysine. Reaction R07618 (A0257_05805, A0257_14440), as in step 6 of module M00009.
5) From the product of step 3: 3-Methylbutanoyl-CoA <=> 3-Methylcrotonyl-CoA. Reaction R04095. No gene is listed for this step.
6) 3-Methylcrotonyl-CoA <=> 3-Methylglutaconyl-CoA. ATP + 3-Methylcrotonyl-CoA + HCO3- <=> ADP + Orthophosphate + 3-Methylglutaconyl-CoA (R04138, EC 6.4.1.4). Catalysed by 3-methylcrotonyl-CoA carboxylase beta subunit: A0257_04620.
7) 3-Methylglutaconyl-CoA <=> (S)-3-Hydroxy-3-methylglutaryl-CoA. (S)-3-Hydroxy-3-methylglutaryl-CoA <=> 3-Methylglutaconyl-CoA + H2O (R02085, EC 4.2.1.18). Catalysed by methylglutaconyl-CoA hydratase: A0257_09465.
8) (S)-3-Hydroxy-3-methylglutaryl-CoA <=> Acetoacetate. (S)-3-Hydroxy-3-methylglutaryl-CoA <=> Acetyl-CoA + Acetoacetate (R01360, EC 4.1.3.4). Catalysed by hydroxymethylglutaryl-CoA lyase: A0257_02045.

## Menaquinone biosynthesis, chorismate (+ polyprenyl-PP) => menaquinol (module M00116, partly present)
1) Chorismate <=> Isochorismate (R01717, EC 5.4.4.2). Catalysed by isochorismate synthase: A0257_00950.
2) Isochorismate <=> 2-Succinyl-5-enolpyruvyl-6-hydroxy-3-cyclohexene-1-carboxylate. Isochorismate + 2-Oxoglutarate <=> 2-Succinyl-5-enolpyruvyl-6-hydroxy-3-cyclohexene-1-carboxylate + CO2 (R08165, EC 2.2.1.9). Catalysed by 2-succinyl-5-enolpyruvyl-6-hydroxy-3-cyclohexene-1-carboxylate synthase: A0257_00940.
3) 2-Succinyl-5-enolpyruvyl-6-hydroxy-3-cyclohexene-1-carboxylate <=> (1R,6R)-6-Hydroxy-2-succinylcyclohexa-2,4-diene-1-carboxylate. Reaction R08166. No gene is listed for this step.
4) (1R,6R)-6-Hydroxy-2-succinylcyclohexa-2,4-diene-1-carboxylate <=> 2-Succinylbenzoate. Reaction R04031. No gene is listed for this step.
5) 2-Succinylbenzoate <=> 2-Succinylbenzoyl-CoA. ATP + 2-Succinylbenzoate + CoA <=> AMP + Diphosphate + 2-Succinylbenzoyl-CoA (R04030, EC 6.2.1.26). Catalysed by o-succinylbenzoate---CoA ligase: A0257_05650.
6) 2-Succinylbenzoyl-CoA <=> 1,4-Dihydroxy-2-naphthoyl-CoA. 2-Succinylbenzoyl-CoA <=> 1,4-Dihydroxy-2-naphthoyl-CoA + H2O (R07263, EC 4.1.3.36). Catalysed by naphthoate synthase: A0257_00935.
7) 1,4-Dihydroxy-2-naphthoyl-CoA <=> 1,4-Dihydroxy-2-naphthoate. 1,4-Dihydroxy-2-naphthoyl-CoA + H2O <=> 1,4-Dihydroxy-2-naphthoate + CoA (R07262, EC 3.1.2.28). Catalysed by 1,4-dihydroxy-2-naphthoyl-CoA hydrolase: A0257_00955.
8) 1,4-Dihydroxy-2-naphthoate + all-trans-Polyprenyl diphosphate <=> Demethylmenaquinol. all-trans-Polyprenyl diphosphate + 1,4-Dihydroxy-2-naphthoate <=> Demethylmenaquinol + Diphosphate + CO2 (R10757, EC 2.5.1.74). Catalysed by 1,4-dihydroxy-2-naphthoate polyprenyltransferase: A0257_08445.
9) Demethylmenaquinol <=> Menaquinol. Demethylmenaquinol + S-Adenosyl-L-methionine <=> Menaquinol + S-Adenosyl-L-homocysteine (R09736, EC 2.1.1.163). Catalysed by demethylmenaquinone methyltransferase / 2-methoxy-6-polyprenyl-1,4-benzoquinol methylase: A0257_02605.

## Methionine biosynthesis, aspartate => homoserine => methionine (module M00017, partly present)
1) L-Aspartate <=> 4-Phospho-L-aspartate. Reaction R00480 (A0257_19880, A0257_10760), as in step 1 of module M00527.
2) 4-Phospho-L-aspartate <=> L-Aspartate 4-semialdehyde. Reaction R02291 (A0257_11110), as in step 2 of module M00527.
3) L-Aspartate 4-semialdehyde <=> L-Homoserine. Reaction R01773 (A0257_20820, A0257_10760), as in step 3 of module M00018. Alternatively: Reaction R01775 (A0257_20820, A0257_10760), as in step 3 of module M00018.
4) L-Homoserine <=> O-Succinyl-L-homoserine. Succinyl-CoA + L-Homoserine <=> CoA + O-Succinyl-L-homoserine (R01777, EC 2.3.1.46). Catalysed by homoserine O-acetyltransferase/O-succinyltransferase: A0257_08400, A0257_18955.
5) O-Succinyl-L-homoserine <=> L-Cystathionine. Reaction R03260. No gene is listed for this step.
6) From the product of step 3: L-Homoserine <=> O-Phospho-L-homoserine. Reaction R01771 (A0257_10765), as in step 4 of module M00018.
7) O-Phospho-L-homoserine <=> L-Cystathionine. Reaction R13363. No gene is listed for this step.
8) L-Cystathionine <=> L-Homocysteine. Reaction R01286. No gene is listed for this step.
9) L-Homocysteine <=> L-Methionine. 5-Methyltetrahydrofolate + L-Homocysteine <=> Tetrahydrofolate + L-Methionine (R00946, EC 2.1.1.13). Catalysed by 5-methyltetrahydrofolate--homocysteine methyltransferase: A0257_11390.

## Pyrimidine degradation, uracil => beta-alanine, thymine => 3-aminoisobutanoate (module M00046, partly present)
1) Uracil <=> 5,6-Dihydrouracil. 5,6-Dihydrouracil + NAD+ <=> Uracil + NADH + H+ (R00977, EC 1.3.1.1). Catalysed by dihydropyrimidine dehydrogenase (NAD+) subunit PreT: A0257_08815.
2) 5,6-Dihydrouracil <=> 3-Ureidopropionate. 5,6-Dihydrouracil + H2O <=> 3-Ureidopropionate (R02269, EC 3.5.2.2). Catalysed by dihydropyrimidinase: A0257_08825.
3) 3-Ureidopropionate <=> beta-Alanine. 3-Ureidopropionate + H2O <=> beta-Alanine + CO2 + Ammonia (R00905, EC 3.5.1.6). Catalysed by beta-ureidopropionase: A0257_08820.
4) New starting compound: Thymine <=> (R)-5,6-Dihydrothymine. (R)-5,6-Dihydrothymine + NAD+ <=> Thymine + NADH + H+ (R11026, EC 1.3.1.1). Catalysed by dihydropyrimidine dehydrogenase (NAD+) subunit PreT: A0257_08815.
5) (R)-5,6-Dihydrothymine <=> (R)-3-Ureidoisobutyrate. (R)-5,6-Dihydrothymine + H2O <=> (R)-3-Ureidoisobutyrate (R03055, EC 3.5.2.2). Catalysed by dihydropyrimidinase: A0257_08825.
6) (R)-3-Ureidoisobutyrate <=> (R)-3-Amino-2-methylpropanoate. (R)-3-Ureidoisobutyrate + H2O <=> (R)-3-Amino-2-methylpropanoate + CO2 + Ammonia (R04666, EC 3.5.1.6). Catalysed by beta-ureidopropionase: A0257_08820.

## Pimeloyl-ACP biosynthesis, BioC-BioH pathway, malonyl-ACP => pimeloyl-ACP (module M00572, partly present)
1) Malonyl-[acyl-carrier protein] <=> Malonyl-[acp] methyl ester. Reaction R09543. No gene is listed for this step.
2) Malonyl-[acp] methyl ester <=> 3-Ketoglutaryl-[acp] methyl ester. Malonyl-[acp] methyl ester + Malonyl-[acyl-carrier protein] <=> 3-Ketoglutaryl-[acp] methyl ester + CO2 + Acyl-carrier protein (R10115, EC 2.3.1.179). Catalysed by 3-oxoacyl-[acyl-carrier-protein] synthase II: A0257_08940.
3) 3-Ketoglutaryl-[acp] methyl ester <=> 3-Hydroxyglutaryl-[acp] methyl ester. 3-Ketoglutaryl-[acp] methyl ester + NADPH + H+ <=> 3-Hydroxyglutaryl-[acp] methyl ester + NADP+ (R10116, EC 1.1.1.100). Catalysed by 3-oxoacyl-[acyl-carrier protein] reductase: A0257_00600, A0257_09180.
4) 3-Hydroxyglutaryl-[acp] methyl ester <=> Enoylglutaryl-[acp] methyl ester. Reaction R10117. No gene is listed for this step.
5) Enoylglutaryl-[acp] methyl ester <=> Glutaryl-[acp] methyl ester. Enoylglutaryl-[acp] methyl ester + NADPH + H+ <=> Glutaryl-[acp] methyl ester + NADP+ (R10118, EC 1.3.1.10). Catalysed by enoyl-[acyl-carrier protein] reductase I: A0257_02200.
6) Glutaryl-[acp] methyl ester <=> 3-Ketopimeloyl-[acp] methyl ester. Glutaryl-[acp] methyl ester + Malonyl-[acyl-carrier protein] <=> 3-Ketopimeloyl-[acp] methyl ester + CO2 + Acyl-carrier protein (R10119, EC 2.3.1.179). Catalysed by 3-oxoacyl-[acyl-carrier-protein] synthase II: A0257_08940.
7) 3-Ketopimeloyl-[acp] methyl ester <=> 3-Hydroxypimeloyl-[acp] methyl ester. 3-Ketopimeloyl-[acp] methyl ester + NADPH + H+ <=> 3-Hydroxypimeloyl-[acp] methyl ester + NADP+ (R10120, EC 1.1.1.100). Catalysed by 3-oxoacyl-[acyl-carrier protein] reductase: A0257_00600, A0257_09180.
8) 3-Hydroxypimeloyl-[acp] methyl ester <=> Enoylpimeloyl-[acp] methyl ester. Reaction R10121. No gene is listed for this step.
9) Enoylpimeloyl-[acp] methyl ester <=> Pimeloyl-[acyl-carrier protein] methyl ester. Enoylpimeloyl-[acp] methyl ester + NADPH + H+ <=> Pimeloyl-[acyl-carrier protein] methyl ester + NADP+ (R10122, EC 1.3.1.10). Catalysed by enoyl-[acyl-carrier protein] reductase I: A0257_02200.
10) Pimeloyl-[acyl-carrier protein] methyl ester <=> Pimeloyl-[acyl-carrier protein]. Reaction R09725. No gene is listed for this step.

## Arginine biosynthesis, glutamate => acetylcitrulline => arginine (module M00845, partly present)
1) L-Glutamate <=> N-Acetyl-L-glutamate. Reaction R00259. No gene is listed for this step.
2) N-Acetyl-L-glutamate <=> N-Acetyl-L-glutamate 5-phosphate. ATP + N-Acetyl-L-glutamate <=> ADP + N-Acetyl-L-glutamate 5-phosphate (R02649, EC 2.7.2.8). Catalysed by acetylglutamate kinase: A0257_07390.
3) N-Acetyl-L-glutamate 5-phosphate <=> N-Acetyl-L-glutamate 5-semialdehyde. N-Acetyl-L-glutamate 5-semialdehyde + Orthophosphate + NADP+ <=> N-Acetyl-L-glutamate 5-phosphate + NADPH + H+ (R03443, EC 1.2.1.38). Catalysed by N-acetyl-gamma-glutamyl-phosphate reductase: A0257_07405.
4) N-Acetyl-L-glutamate 5-semialdehyde <=> N-Acetylornithine. N-Acetylornithine + 2-Oxoglutarate <=> N-Acetyl-L-glutamate 5-semialdehyde + L-Glutamate (R02283, EC 2.6.1.11). Catalysed by acetylornithine/N-succinyldiaminopimelate aminotransferase: A0257_07410.
5) N-Acetylornithine + Carbamoyl phosphate <=> N-Acetyl-L-citrulline. Reaction R07245. No gene is listed for this step.
6) N-Acetyl-L-citrulline <=> L-Citrulline. N-Acetyl-L-citrulline + H2O <=> Acetate + L-Citrulline (R09107, EC 3.5.1.16). Catalysed by acetylornithine deacetylase: A0257_07385.
7) L-Citrulline + L-Aspartate <=> N-(L-Arginino)succinate. ATP + L-Citrulline + L-Aspartate <=> AMP + Diphosphate + N-(L-Arginino)succinate (R01954, EC 6.3.4.5). Catalysed by argininosuccinate synthase: A0257_07400.
8) N-(L-Arginino)succinate <=> L-Arginine + Fumarate. N-(L-Arginino)succinate <=> Fumarate + L-Arginine (R01086, EC 4.3.2.1). Catalysed by argininosuccinate lyase: A0257_07380.

## PreQ1 biosynthesis, GTP => 7-Aminomethyl-7-deazaguanine (module M00988, partly present)
1) GTP <=> Formamidopyrimidine nucleoside triphosphate. Reaction R00428 (A0257_00785), as in step 1 of module M00126.
2) Formamidopyrimidine nucleoside triphosphate <=> 2,5-Diaminopyrimidine nucleoside triphosphate. Reaction R05046 (A0257_00785), as in step 2 of module M00126.
3) 2,5-Diaminopyrimidine nucleoside triphosphate <=> 2,5-Diamino-6-(5'-triphosphoryl-3',4'-trihydroxy-2'-oxopentyl)-amino-4-oxopyrimidine. Reaction R05048 (A0257_00785), as in step 3 of module M00126.
4) 2,5-Diamino-6-(5'-triphosphoryl-3',4'-trihydroxy-2'-oxopentyl)-amino-4-oxopyrimidine <=> 7,8-Dihydroneopterin 3'-triphosphate. Reaction R04639 (A0257_00785), as in step 4 of module M00126.
5) 7,8-Dihydroneopterin 3'-triphosphate <=> 6-Carboxy-5,6,7,8-tetrahydropterin. 7,8-Dihydroneopterin 3'-triphosphate + H2O <=> 6-Carboxy-5,6,7,8-tetrahydropterin + Acetaldehyde + Triphosphate (R09959, EC 4.1.2.50). Catalysed by 6-pyruvoyltetrahydropterin/6-carboxytetrahydropterin synthase: A0257_00790, A0257_08635.
6) 6-Carboxy-5,6,7,8-tetrahydropterin <=> 7-Carboxy-7-carbaguanine. 6-Carboxy-5,6,7,8-tetrahydropterin <=> 7-Carboxy-7-carbaguanine + Ammonia (R10002, EC 4.3.99.3). Catalysed by 7-carboxy-7-deazaguanine synthase: A0257_01215.
